AGORA2 Porphyromonadaceae nov ERR2221202: Glycerophospholipid metabolism (part 1 of 2)
Organism: Porphyromonadaceae nov ERR2221202
180 reactions and 19 genes.
Reactions are grouped by the subsystem they have in other AGORA2 strains.

reaction | equation | compartment | EC | gene rule | PMID
AIHPDCOATA: 14-methyl-hexa-decanoyl-ACP[acyl-carrier-protein] transferase | 14-methyl-hexa-decanoyl-ACP + CoA <=> acyl carrier protein + fa12coa,Anteiso-C17:0 CoA Anteisoheptadecanoyl-CoA | cytoplasm | 2.3.1.180 | ERR2221202.contigs.RAST.CDS.376 | -
2MBCOATA: 2-methylbutanoyl-CoA[acyl-carrier-protein] transferase | 2-methylbutanoyl-CoA(4-) + acyl carrier protein <=> 2-methylbutanoyl-ACP,2-methylbutyryl-ACP + CoA | cytoplasm | 2.3.1.180 | ERR2221202.contigs.RAST.CDS.376 | -
AIPDCOATA: 12-methyl-tetra-decanoyl-ACP[acyl-carrier-protein] transferase | 12-methyl-tetra-decanoyl-ACP + CoA <=> acyl carrier protein + fa4coa,Anteiso-C15:0 CoA Anteisopentadecanoyl-CoA | cytoplasm | 2.3.1.180 | ERR2221202.contigs.RAST.CDS.376 | -
IBCOATA: 2-methylpropionyl-CoA[acyl-carrier-protein] transferase | acyl carrier protein + isobutyryl-CoA(4-) <=> 2-methylpropionyl-ACP,isobutyryl-ACP + CoA | cytoplasm | 2.3.1.180 | ERR2221202.contigs.RAST.CDS.376 | -
IHDCOATA: 14-methyl-pentadecanoyl-ACP[acyl-carrier-protein] transferase | 14-methyl-pentadecanoyl-ACP + CoA <=> acyl carrier protein + fa6coa,Iso-C16:0 CoA Isohexadecanoyl-CoA | cytoplasm | 2.3.1.180 | ERR2221202.contigs.RAST.CDS.376 | -
IHPDCOATA: 15-methyl-hexa-decanoyl-ACP[acyl-carrier-protein] transferase | 15-methyl-hexa-decanoyl-ACP + CoA <=> acyl carrier protein + fa11coa, Iso-C17:0 CoA Isoheptadecanoyl-CoA | cytoplasm | 2.3.1.180 | ERR2221202.contigs.RAST.CDS.376 | -
IPDCOATA: 13-methyl-tetra-decanoyl-ACP[acyl-carrier-protein] transferase | 13-methyl-tetra-decanoyl-ACP + CoA <=> acyl carrier protein + fa3coa,Iso-C15:0 CoA Isopentadecanoyl-CoA | cytoplasm | 2.3.1.180 | ERR2221202.contigs.RAST.CDS.376 | -
ITDCOATA: 12-methyl-tridecanoyl-ACP[acyl-carrier-protein] transferase | 12-methyl-tridecanoyl-ACP + CoA <=> acyl carrier protein + fa1coa,Iso-C14:0 CoA Isotetradecanoyl-CoA | cytoplasm | 2.3.1.180 | ERR2221202.contigs.RAST.CDS.376 | -
IVCOATA: 3-methylbutanoyl-CoA[acyl-carrier-protein] transferase | acyl carrier protein + Isovaleryl-CoA <=> 3-methylbutanoyl-ACP,isovaleryl-ACP + CoA | cytoplasm | 2.3.1.180 | ERR2221202.contigs.RAST.CDS.376 | -
PMTCOATA: hexadecanoyl-ACP[acyl-carrier-protein] transferase | CoA + Palmitoyl-ACP (n-C16:0ACP) <=> acyl carrier protein + Palmitoyl-CoA (n-C16:0CoA) | cytoplasm | 2.3.1.180 | ERR2221202.contigs.RAST.CDS.376 | -
STCOATA: stearyl-ACP[acyl-carrier-protein] transferase | CoA + Octadecanoyl-ACP (n-C18:0ACP) <=> acyl carrier protein + Stearoyl-CoA (n-C18:0CoA) | cytoplasm | 2.3.1.180 | ERR2221202.contigs.RAST.CDS.376 | -
TDCOATA: tetradecanoyl-ACP[acyl-carrier-protein] transferase | CoA + Myristoyl-ACP (n-C14:0ACP) <=> acyl carrier protein + Tetradecanoyl-CoA (n-C14:0CoA) | cytoplasm | 2.3.1.180 | ERR2221202.contigs.RAST.CDS.376 | -
ACOAAGPAT140: myristoyl-1-acylglycerol-3-phosphate O-acyltransferase | 1-tetradecanoyl-sn-glycerol 3-phosphate + Tetradecanoyl-CoA (n-C14:0CoA) => CoA + 1,2-ditetradecanoyl-sn-glycerol 3-phosphate | cytoplasm | 2.3.1.51 | ERR2221202.contigs.RAST.CDS.2053 | -
DASYN140: CDP-diacylglycerol synthetase (n-C14:0) | CTP + H+ + 1,2-ditetradecanoyl-sn-glycerol 3-phosphate => CDP-1,2-ditetradecanoylglycerol + Diphosphate | cytoplasm | 2.7.7.41 | ERR2221202.contigs.RAST.CDS.2148 | -
PSSA140: Phosphatidylserine syntase (n-C14:0) | CDP-1,2-ditetradecanoylglycerol + L-serine => CMP + H+ + phosphatidylserine (ditetradecanoyl, n-C14:0) | cytoplasm | 2.7.8.8 | ERR2221202.contigs.RAST.CDS.1680 | -
PSD140: Phosphatidylserine decarboxylase (n-C14:0) | H+ + phosphatidylserine (ditetradecanoyl, n-C14:0) => CO2 + phosphatidylethanolamine (ditetradecanoyl, n-C14:0) | cytoplasm | 4.1.1.65 | ERR2221202.contigs.RAST.CDS.1681 | -
PLIPA1E140: Phospholipase A1 (phosphatidylethanolamine, n-C14:0) | H2O + phosphatidylethanolamine (ditetradecanoyl, n-C14:0) => 2-Acyl-sn-glycero-3-phosphoethanolamine (n-C14:0) + H+ + tetradecanoate (n-C14:0) | cytoplasm | 3.1.1.32 | ERR2221202.contigs.RAST.CDS.2787 | -
LPLIPAL2E140: Lysophospholipase L2 (2-acylglycerophosphoethanolamine, n-C14:0) | 2-Acyl-sn-glycero-3-phosphoethanolamine (n-C14:0) + H2O => sn-Glycero-3-phosphoethanolamine + H+ + tetradecanoate (n-C14:0) | cytoplasm | 3.1.1.5 | ERR2221202.contigs.RAST.CDS.54 | -
GPDDA2: Glycerophosphodiester phosphodiesterase (Glycerophosphoethanolamine) | sn-Glycero-3-phosphoethanolamine + H2O => Ethanolamine + Glycerol 3-phosphate + H+ | cytoplasm | 3.1.4.46 | ERR2221202.contigs.RAST.CDS.1825 or ERR2221202.contigs.RAST.CDS.1285 or ERR2221202.contigs.RAST.CDS.1179 or ERR2221202.contigs.RAST.CDS.1281 | -
G3PAT180: glycerol-3-phosphate acyltransferase (C18:0) | Glycerol 3-phosphate + Octadecanoyl-ACP (n-C18:0ACP) => 1-octadecanoyl-sn-glycerol 3-phosphate + acyl carrier protein | cytoplasm | 2.3.1.15 | - | -
ACOAAGPAT180: stearoyl-1-acylglycerol-3-phosphate O-acyltransferase | 1-octadecanoyl-sn-glycerol 3-phosphate + Stearoyl-CoA (n-C18:0CoA) => CoA + 1,2-dioctadecanoyl-sn-glycerol 3-phosphate | cytoplasm | 2.3.1.51 | ERR2221202.contigs.RAST.CDS.2053 | -
DASYN180: CDP-diacylglycerol synthetase (n-C18:0) | CTP + H+ + 1,2-dioctadecanoyl-sn-glycerol 3-phosphate => CDP-1,2-dioctadecanoylglycerol + Diphosphate | cytoplasm | 2.7.7.41 | ERR2221202.contigs.RAST.CDS.2148 | -
PGSA180: Phosphatidylglycerol synthase (n-C18:0) | CDP-1,2-dioctadecanoylglycerol + Glycerol 3-phosphate => CMP + H+ + Phosphatidylglycerophosphate (dioctadecanoyl, n-C18:0) | cytoplasm | 2.7.8.5 | - | -
PGPP180: phosphatidylglycerol phosphate phosphatase (n-C18:0) | H2O + Phosphatidylglycerophosphate (dioctadecanoyl, n-C18:0) => Phosphatidylglycerol (dioctadecanoyl, n-C18:0) + phosphate | cytoplasm | 3.1.3.27 | - | -
CLPNS180: stearoyl-cardiolipin synthase | 2 Phosphatidylglycerol (dioctadecanoyl, n-C18:0) <=> cardiolipin (tetraoctadecanoyl, n-C18:0) + Glycerol | cytoplasm | 2.7.8.- | ERR2221202.contigs.RAST.CDS.590 | -
CLPNS140: myristoyl-cardiolipin synthase | 2 Phosphatidylglycerol (ditetradecanoyl, n-C14:0) <=> cardiolipin (tetratetradecanoyl, n-C14:0) + Glycerol | cytoplasm | 2.7.8.- | ERR2221202.contigs.RAST.CDS.590 | -
CLPNS160: palmitoyl-cardiolipin synthase | 2 Phosphatidylglycerol (dihexadecanoyl, n-C16:0) <=> cardiolipin (tetrahexadecanoyl, n-C16:0) + Glycerol | cytoplasm | 2.7.8.- | ERR2221202.contigs.RAST.CDS.590 | -
CLPNSAI15: anteisopentadecanoyl-cardiolipin synthase | 2 Phosphatidylglycerol (12-methyl-tetradecanoyl, anteiso-C15) <=> cardiolipin (12-methyl-tetradecanoyl, anteiso-C15) + Glycerol | cytoplasm | 2.7.8.- | ERR2221202.contigs.RAST.CDS.590 | -
CLPNSAI17: anteisoheptadecanoyl-cardiolipin synthase | 2 Phosphatidylglycerol (14-methyl-hexadecanoyl, anteiso-C17) <=> cardiolipin (14-methyl-hexadecanoyl, anteiso-C17) + Glycerol | cytoplasm | 2.7.8.- | ERR2221202.contigs.RAST.CDS.590 | -
CLPNSI14: isotetradecanoyl-cardiolipin synthase | 2 Phosphatidylglycerol (12-methyltridecanoyl, iso-C14) <=> cardiolipin (12-methyl-tridecanoyl, iso-C14) + Glycerol | cytoplasm | 2.7.8.- | ERR2221202.contigs.RAST.CDS.590 | -
CLPNSI15: isopentadecanoyl-cardiolipin synthase | 2 Phosphatidylglycerol (13-methyltetradecanoyl, iso-C15) <=> cardiolipin (13-methyl-tetradecanoyl, iso-C15) + Glycerol | cytoplasm | 2.7.8.- | ERR2221202.contigs.RAST.CDS.590 | -
CLPNSI16: isohexadecanoyl-cardiolipin synthase | 2 Phosphatidylglycerol (14-methylpentadecanoyl, iso-C16) <=> cardiolipin (14-methyl-pentadecanoyl, iso-C16) + Glycerol | cytoplasm | 2.7.8.- | ERR2221202.contigs.RAST.CDS.590 | -
CLPNSI17: isoheptadecanoyl-cardiolipin synthase | 2 Phosphatidylglycerol (15-methyl-hexadecanoyl, iso-C17) <=> cardiolipin (15-methyl-hexadecanoyl, iso-C17) + Glycerol | cytoplasm | 2.7.8.- | ERR2221202.contigs.RAST.CDS.590 | -
GLYK: Glycerol Kinase | ATP + Glycerol => ADP + Glycerol 3-phosphate + H+ | cytoplasm | 2.7.1.30 | ERR2221202.contigs.RAST.CDS.432 | -
G3PATAI17: anteisoheptadecanoyl-glycerol-3-phosphate O-acyltransferase | fa12coa,Anteiso-C17:0 CoA Anteisoheptadecanoyl-CoA + Glycerol 3-phosphate => 1-anteisoheptadecanoyl-sn-glycerol 3-phosphate (14-methyl-hexadecanoyl, anteiso-C17) + CoA | cytoplasm | 2.3.1.15 | - | -
ACOAAGPATAI17: anteisoheptadecanoyl-1-acylglycerol-3-phosphate O-acyltransferase | 1-anteisoheptadecanoyl-sn-glycerol 3-phosphate (14-methyl-hexadecanoyl, anteiso-C17) + fa12coa,Anteiso-C17:0 CoA Anteisoheptadecanoyl-CoA => CoA + 1,2-dianteisoheptadecanoyl-sn-glycerol 3-phosphate (14-methyl-hexadecanoyl, anteiso-C17) | cytoplasm | 2.3.1.51 | ERR2221202.contigs.RAST.CDS.2053 | -
DASYNAI17: anteisoheptadecanoyl-phosphatidate cytidylyltransferase | CTP + H+ + 1,2-dianteisoheptadecanoyl-sn-glycerol 3-phosphate (14-methyl-hexadecanoyl, anteiso-C17) => CDP-1,2-dianteisoheptadecanoylglycerol (14-methyl-hexadecanoyl, anteiso-C17) + Diphosphate | cytoplasm | 2.7.7.41 | ERR2221202.contigs.RAST.CDS.2148 | -
PGSAAI17: anteisoheptadecanoyl-CDPdiacylglycerolsn-glycerol-3-phosphate 3-phosphatidyltransferase | CDP-1,2-dianteisoheptadecanoylglycerol (14-methyl-hexadecanoyl, anteiso-C17) + Glycerol 3-phosphate => CMP + H+ + Phosphatidylglycerophosphate (14-methyl-hexadecanoyl, anteiso-C17) | cytoplasm | 2.7.8.5 | - | -
PGPPAI17: anteisoheptadecanoyl-Phosphatidylglycerophosphate phosphohydrolase | H2O + Phosphatidylglycerophosphate (14-methyl-hexadecanoyl, anteiso-C17) => Phosphatidylglycerol (14-methyl-hexadecanoyl, anteiso-C17) + phosphate | cytoplasm | 3.1.3.27 | - | -
PSSAAI17: anteisoheptadecanoyl-CDPdiacylglycerol-serine O-phosphatidyltransferase | CDP-1,2-dianteisoheptadecanoylglycerol (14-methyl-hexadecanoyl, anteiso-C17) + L-serine => CMP + H+ + Phosphatidylserine (14-methyl-hexadecanoyl, anteiso-C17) | cytoplasm | 2.7.8.8 | ERR2221202.contigs.RAST.CDS.1680 | -
PSDAI17: anteisoheptadecanoyl-phosphatidylserine decarboxylase | H+ + Phosphatidylserine (14-methyl-hexadecanoyl, anteiso-C17) => CO2 + Phosphatidylethanolamine (14-methyl-hexadecanoyl, anteiso-C17) | cytoplasm | 4.1.1.65 | ERR2221202.contigs.RAST.CDS.1681 | -
G3PATI17: isoheptadecanoyl-glycerol-3-phosphate O-acyltransferase | Glycerol 3-phosphate + fa11coa, Iso-C17:0 CoA Isoheptadecanoyl-CoA => 1-isoheptadecanoyl-sn-glycerol 3-phosphate (15-methyl-hexadecanoyl, iso-C17) + CoA | cytoplasm | 2.3.1.15 | - | -
ACOAAGPATI17: isoheptadecanoyl-1-acylglycerol-3-phosphate O-acyltransferase | 1-isoheptadecanoyl-sn-glycerol 3-phosphate (15-methyl-hexadecanoyl, iso-C17) + fa11coa, Iso-C17:0 CoA Isoheptadecanoyl-CoA => CoA + 1,2-diisoheptadecanoyl-sn-glycerol 3-phosphate (15-methyl-hexadecanoyl, iso-C17) | cytoplasm | 2.3.1.51 | ERR2221202.contigs.RAST.CDS.2053 | -
DASYNI17: isoheptadecanoyl-phosphatidate cytidylyltransferase | CTP + H+ + 1,2-diisoheptadecanoyl-sn-glycerol 3-phosphate (15-methyl-hexadecanoyl, iso-C17) => CDP-1,2-diisoheptadecanoylglycerol (15-methyl-hexadecanoyl, iso-C17) + Diphosphate | cytoplasm | 2.7.7.41 | ERR2221202.contigs.RAST.CDS.2148 | -
PGSAI17: isoheptadecanoyl-CDPdiacylglycerolsn-glycerol-3-phosphate 3-phosphatidyltransferase | CDP-1,2-diisoheptadecanoylglycerol (15-methyl-hexadecanoyl, iso-C17) + Glycerol 3-phosphate => CMP + H+ + Phosphatidylglycerophosphate (15-methyl-hexadecanoyl, iso-C17) | cytoplasm | 2.7.8.5 | - | -
PGPPI17: isoheptadecanoyl-Phosphatidylglycerophosphate phosphohydrolase | H2O + Phosphatidylglycerophosphate (15-methyl-hexadecanoyl, iso-C17) => Phosphatidylglycerol (15-methyl-hexadecanoyl, iso-C17) + phosphate | cytoplasm | 3.1.3.27 | - | -
PSSAI17: isoheptadecanoyl-CDPdiacylglycerol-serine O-phosphatidyltransferase | CDP-1,2-diisoheptadecanoylglycerol (15-methyl-hexadecanoyl, iso-C17) + L-serine => CMP + H+ + Phosphatidylserine (15-methyl-hexadecanoyl, iso-C17) | cytoplasm | 2.7.8.8 | ERR2221202.contigs.RAST.CDS.1680 | -
PSDI17: isoheptadecanoyl-phosphatidylserine decarboxylase | H+ + Phosphatidylserine (15-methyl-hexadecanoyl, iso-C17) => CO2 + Phosphatidylethanolamine (15-methyl-hexadecanoyl, iso-C17) | cytoplasm | 4.1.1.65 | ERR2221202.contigs.RAST.CDS.1681 | -
G3PD1: Glycerol-3-Phosphate Dehydrogenase (NAD) | Glycerol 3-phosphate + NAD+ <=> Dihydroxyacetone phosphate + H+ + NADH | cytoplasm | 1.1.1.94 | ERR2221202.contigs.RAST.CDS.1662 | -
ALKP: Alkaline Phosphatase | Dihydroxyacetone phosphate + H2O => glycerone + phosphate | cytoplasm | 3.1.3.1 | ERR2221202.contigs.RAST.CDS.2083 or ERR2221202.contigs.RAST.CDS.2442 or ERR2221202.contigs.RAST.CDS.1415 | -
G3PD2: glycerol-3-phosphate dehydrogenase (NADP) | Glycerol 3-phosphate + NADP+ => Dihydroxyacetone phosphate + H+ + NADPH | cytoplasm | 1.1.1.94 | ERR2221202.contigs.RAST.CDS.1662 | -
G3PD5: glycerol-3-phosphate dehydrogenase (ubiquinone-8) | Glycerol 3-phosphate + Ubiquinone-8 => Dihydroxyacetone phosphate + Ubiquinol-8 | cytoplasm | 1.1.99.5 | ERR2221202.contigs.RAST.CDS.938 and ERR2221202.contigs.RAST.CDS.937 | -
G3PD6: glycerol-3-phosphate dehydrogenase (menaquinone-8) | Glycerol 3-phosphate + Menaquinone 8 => Dihydroxyacetone phosphate + Menaquinol 8 | cytoplasm | 1.1.99.5 | ERR2221202.contigs.RAST.CDS.938 and ERR2221202.contigs.RAST.CDS.937 | -
G3PD7: glycerol-3-phosphate dehydrogenase (demethylmenaquinone-8) | 2-Demethylmenaquinone 8 + Glycerol 3-phosphate => 2-Demethylmenaquinol 8 + Dihydroxyacetone phosphate | cytoplasm | 1.1.99.5 | ERR2221202.contigs.RAST.CDS.938 and ERR2221202.contigs.RAST.CDS.937 | -
G3PD8i: glycerol 3 phosphate dehydrogenase FAD irreversible | FAD + Glycerol 3-phosphate => Dihydroxyacetone phosphate + FADH2 | cytoplasm | - | ERR2221202.contigs.RAST.CDS.937 or ERR2221202.contigs.RAST.CDS.938 | -
PLIPA1G180: Phospholipase A1 (phosphatidylglycerol, n-C18:0) | H2O + Phosphatidylglycerol (dioctadecanoyl, n-C18:0) => 2-Acyl-sn-glycero-3-phosphoglycerol (n-C18:0) + H+ + octadecanoate (n-C18:0) | cytoplasm | 3.1.1.32 | ERR2221202.contigs.RAST.CDS.2787 | -
LPLIPAL2G180: Lysophospholipase L2 (2-acylglycerophosphoglycerol, n-C18:0) | 2-Acyl-sn-glycero-3-phosphoglycerol (n-C18:0) + H2O => Glycerophosphoglycerol + H+ + octadecanoate (n-C18:0) | cytoplasm | 3.1.1.5 | ERR2221202.contigs.RAST.CDS.54 | -
GPDDA4: Glycerophosphodiester phosphodiesterase (Glycerophosphoglycerol) | Glycerophosphoglycerol + H2O => Glycerol 3-phosphate + Glycerol + H+ | cytoplasm | 3.1.4.46 | ERR2221202.contigs.RAST.CDS.1179 or ERR2221202.contigs.RAST.CDS.1281 or ERR2221202.contigs.RAST.CDS.1285 or ERR2221202.contigs.RAST.CDS.1825 | -
PLIPA1E180rev: Phospholipase A1 (phosphatidylethanolamine, n-C18:0), reversed | 2-Acyl-sn-glycero-3-phosphoethanolamine (n-C18:0) + H+ + octadecanoate (n-C18:0) => H2O + phosphatidylethanolamine (dioctadecanoyl, n-C18:0) | cytoplasm | 3.1.1.32 | ERR2221202.contigs.RAST.CDS.2787 | -
PLIPA2E180: Phospholipase A2 (phosphatidylethanolamine, n-C18:0) | H2O + phosphatidylethanolamine (dioctadecanoyl, n-C18:0) => 1-Acyl-sn-glycero-3-phosphoethanolamine (n-C18:0) + H+ + octadecanoate (n-C18:0) | cytoplasm | 3.1.1.4 | ERR2221202.contigs.RAST.CDS.2787 | -
LPLIPAL1E180: Lysophospholipase L1 (2-acylglycerophosphoethanolamine, n-C18:0) | 1-Acyl-sn-glycero-3-phosphoethanolamine (n-C18:0) + H2O => sn-Glycero-3-phosphoethanolamine + H+ + octadecanoate (n-C18:0) | cytoplasm | 3.1.1.5 | ERR2221202.contigs.RAST.CDS.54 | -
PLIPA2G180: Phospholipase A2 (phosphatidylglycerol, n-C18:0) | H2O + Phosphatidylglycerol (dioctadecanoyl, n-C18:0) => 1-Acyl-sn-glycero-3-phosphoglycerol (n-C18:0) + H+ + octadecanoate (n-C18:0) | cytoplasm | 3.1.1.4 | ERR2221202.contigs.RAST.CDS.2787 | -
LPLIPAL1G180: Lysophospholipase L1 (2-acylglycerophosphoglycerol, n-C18:0) | 1-Acyl-sn-glycero-3-phosphoglycerol (n-C18:0) + H2O => Glycerophosphoglycerol + H+ + octadecanoate (n-C18:0) | cytoplasm | 3.1.1.5 | ERR2221202.contigs.RAST.CDS.54 | -
PSSA180: Phosphatidylserine syntase (n-C18:0) | CDP-1,2-dioctadecanoylglycerol + L-serine => CMP + H+ + phosphatidylserine (dioctadecanoyl, n-C18:0) | cytoplasm | 2.7.8.8 | ERR2221202.contigs.RAST.CDS.1680 | -
PSD180: Phosphatidylserine decarboxylase (n-C18:0) | H+ + phosphatidylserine (dioctadecanoyl, n-C18:0) => CO2 + phosphatidylethanolamine (dioctadecanoyl, n-C18:0) | cytoplasm | 4.1.1.65 | ERR2221202.contigs.RAST.CDS.1681 | -
PLIPA1A180: Phospholipase A1 (phosphatidate, n-C18:0) | H2O + 1,2-dioctadecanoyl-sn-glycerol 3-phosphate => 2-octadecanoyl-sn-glycerol 3-phosphate + octadecanoate (n-C18:0) | cytoplasm | 3.1.1.32 | ERR2221202.contigs.RAST.CDS.2787 | -
LPLIPAL2A180: Lysophospholipase L2 (2-acylglycerophosphotidate, n-C18:0) | 2-octadecanoyl-sn-glycerol 3-phosphate + H2O => Glycerol 3-phosphate + 2 H+ + octadecanoate (n-C18:0) | cytoplasm | 3.1.1.5 | ERR2221202.contigs.RAST.CDS.54 | -
PLIPA2A180: Phospholipase A2 (phosphatidate, n-C18:0) | H2O + 1,2-dioctadecanoyl-sn-glycerol 3-phosphate => 1-octadecanoyl-sn-glycerol 3-phosphate + H+ + octadecanoate (n-C18:0) | cytoplasm | 3.1.1.4 | ERR2221202.contigs.RAST.CDS.2787 | -
AGPAT180: 1-octadecanoyl-sn-glycerol 3-phosphate O-acyltransferase (n-C18:0) | 1-octadecanoyl-sn-glycerol 3-phosphate + Octadecanoyl-ACP (n-C18:0ACP) => acyl carrier protein + 1,2-dioctadecanoyl-sn-glycerol 3-phosphate | cytoplasm | 2.3.1.51 | ERR2221202.contigs.RAST.CDS.2053 | -
LPLIPAL1A180: Lysophospholipase L1 (2-acylglycerophosphotidate, n-C18:0) | 1-octadecanoyl-sn-glycerol 3-phosphate + H2O => Glycerol 3-phosphate + H+ + octadecanoate (n-C18:0) | cytoplasm | 3.1.1.5 | ERR2221202.contigs.RAST.CDS.54 | -
PLIPA2E140: Phospholipase A2 (phosphatidylethanolamine, n-C14:0) | H2O + phosphatidylethanolamine (ditetradecanoyl, n-C14:0) => 1-Acyl-sn-glycero-3-phosphoethanolamine (n-C14:0) + H+ + tetradecanoate (n-C14:0) | cytoplasm | 3.1.1.4 | ERR2221202.contigs.RAST.CDS.2787 | -
LPLIPAL1E140: Lysophospholipase L1 (2-acylglycerophosphoethanolamine, n-C14:0) | 1-Acyl-sn-glycero-3-phosphoethanolamine (n-C14:0) + H2O => sn-Glycero-3-phosphoethanolamine + H+ + tetradecanoate (n-C14:0) | cytoplasm | 3.1.1.5 | ERR2221202.contigs.RAST.CDS.54 | -
PLIPA1A140: Phospholipase A1 (phosphatidate, n-C14:0) | H2O + 1,2-ditetradecanoyl-sn-glycerol 3-phosphate => 2-tetradecanoyl-sn-glycerol 3-phosphate + tetradecanoate (n-C14:0) | cytoplasm | 3.1.1.32 | ERR2221202.contigs.RAST.CDS.2787 | -
LPLIPAL2A140: Lysophospholipase L2 (2-acylglycerophosphotidate, n-C14:0) | 2-tetradecanoyl-sn-glycerol 3-phosphate + H2O => Glycerol 3-phosphate + 2 H+ + tetradecanoate (n-C14:0) | cytoplasm | 3.1.1.5 | ERR2221202.contigs.RAST.CDS.54 | -
PLIPA2A140: Phospholipase A2 (phosphatidate, n-C14:0) | H2O + 1,2-ditetradecanoyl-sn-glycerol 3-phosphate => 1-tetradecanoyl-sn-glycerol 3-phosphate + H+ + tetradecanoate (n-C14:0) | cytoplasm | 3.1.1.4 | ERR2221202.contigs.RAST.CDS.2787 | -
AGPAT140: 1-tetradecanoyl-sn-glycerol 3-phosphate O-acyltransferase (n-C14:0) | 1-tetradecanoyl-sn-glycerol 3-phosphate + Myristoyl-ACP (n-C14:0ACP) => acyl carrier protein + 1,2-ditetradecanoyl-sn-glycerol 3-phosphate | cytoplasm | 2.3.1.51 | ERR2221202.contigs.RAST.CDS.2053 | -
LPLIPAL1A140: Lysophospholipase L1 (2-acylglycerophosphotidate, n-C14:0) | 1-tetradecanoyl-sn-glycerol 3-phosphate + H2O => Glycerol 3-phosphate + H+ + tetradecanoate (n-C14:0) | cytoplasm | 3.1.1.5 | ERR2221202.contigs.RAST.CDS.54 | -
ACOAAGPAT160: palmitoyl-1-acylglycerol-3-phosphate O-acyltransferase | 1-hexadecanoyl-sn-glycerol 3-phosphate + Palmitoyl-CoA (n-C16:0CoA) => CoA + 1,2-dihexadecanoyl-sn-glycerol 3-phosphate | cytoplasm | 2.3.1.51 | ERR2221202.contigs.RAST.CDS.2053 | -
DASYN160: CDP-diacylglycerol synthetase (n-C16:0) | CTP + H+ + 1,2-dihexadecanoyl-sn-glycerol 3-phosphate => CDP-1,2-dihexadecanoylglycerol + Diphosphate | cytoplasm | 2.7.7.41 | ERR2221202.contigs.RAST.CDS.2148 | -
PSSA160: Phosphatidylserine syntase (n-C16:0) | CDP-1,2-dihexadecanoylglycerol + L-serine => CMP + H+ + phosphatidylserine (dihexadecanoyl, n-C16:0) | cytoplasm | 2.7.8.8 | ERR2221202.contigs.RAST.CDS.1680 | -
PSD160: Phosphatidylserine decarboxylase (n-C16:0) | H+ + phosphatidylserine (dihexadecanoyl, n-C16:0) => CO2 + phosphatidylethanolamine (dihexadecanoyl, n-C16:0) | cytoplasm | 4.1.1.65 | ERR2221202.contigs.RAST.CDS.1681 | -
PLIPA1E160: Phospholipase A1 (phosphatidylethanolamine, n-C16:0) | H2O + phosphatidylethanolamine (dihexadecanoyl, n-C16:0) => 2-Acyl-sn-glycero-3-phosphoethanolamine (n-C16:0) + H+ + Hexadecanoate (n-C16:0) | cytoplasm | 3.1.1.32 | ERR2221202.contigs.RAST.CDS.2787 | -
LPLIPAL2E160: Lysophospholipase L2 (2-acylglycerophosphoethanolamine, n-C16:0) | 2-Acyl-sn-glycero-3-phosphoethanolamine (n-C16:0) + H2O => sn-Glycero-3-phosphoethanolamine + H+ + Hexadecanoate (n-C16:0) | cytoplasm | 3.1.1.5 | ERR2221202.contigs.RAST.CDS.54 | -
PLIPA2E160: Phospholipase A2 (phosphatidylethanolamine, n-C16:0) | H2O + phosphatidylethanolamine (dihexadecanoyl, n-C16:0) => 1-Acyl-sn-glycero-3-phosphoethanolamine (n-C16:0) + H+ + Hexadecanoate (n-C16:0) | cytoplasm | 3.1.1.4 | ERR2221202.contigs.RAST.CDS.2787 | -
LPLIPAL1E160: Lysophospholipase L1 (2-acylglycerophosphoethanolamine, n-C16:0) | 1-Acyl-sn-glycero-3-phosphoethanolamine (n-C16:0) + H2O => sn-Glycero-3-phosphoethanolamine + H+ + Hexadecanoate (n-C16:0) | cytoplasm | 3.1.1.5 | ERR2221202.contigs.RAST.CDS.54 | -
PLIPA1A160: Phospholipase A1 (phosphatidate, n-C16:0) | H2O + 1,2-dihexadecanoyl-sn-glycerol 3-phosphate => 2-hexadecanoyl-sn-glycerol 3-phosphate + Hexadecanoate (n-C16:0) | cytoplasm | 3.1.1.32 | ERR2221202.contigs.RAST.CDS.2787 | -
LPLIPAL2A160: Lysophospholipase L2 (2-acylglycerophosphotidate, n-C16:0) | 2-hexadecanoyl-sn-glycerol 3-phosphate + H2O => Glycerol 3-phosphate + 2 H+ + Hexadecanoate (n-C16:0) | cytoplasm | 3.1.1.5 | ERR2221202.contigs.RAST.CDS.54 | -
PLIPA2A160: Phospholipase A2 (phosphatidate, n-C16:0) | H2O + 1,2-dihexadecanoyl-sn-glycerol 3-phosphate => 1-hexadecanoyl-sn-glycerol 3-phosphate + H+ + Hexadecanoate (n-C16:0) | cytoplasm | 3.1.1.4 | ERR2221202.contigs.RAST.CDS.2787 | -
AGPAT160: 1-hexadecanoyl-sn-glycerol 3-phosphate O-acyltransferase (n-C16:0) | 1-hexadecanoyl-sn-glycerol 3-phosphate + Palmitoyl-ACP (n-C16:0ACP) => acyl carrier protein + 1,2-dihexadecanoyl-sn-glycerol 3-phosphate | cytoplasm | 2.3.1.51 | ERR2221202.contigs.RAST.CDS.2053 | -
LPLIPAL1A160: Lysophospholipase L1 (2-acylglycerophosphotidate, n-C16:0) | 1-hexadecanoyl-sn-glycerol 3-phosphate + H2O => Glycerol 3-phosphate + H+ + Hexadecanoate (n-C16:0) | cytoplasm | 3.1.1.5 | ERR2221202.contigs.RAST.CDS.54 | -
ACOAAGPATI14: isotetradecanoyl-1-acylglycerol-3-phosphate O-acyltransferase | 1-isotetradecanoyl-sn-glycerol 3-phosphate (12-methyl-tridecanoyl, iso-C14) + fa1coa,Iso-C14:0 CoA Isotetradecanoyl-CoA => CoA + H+ + 1,2-diisotetradecanoyl-sn-glycerol 3-phosphate (12-methyl-tridecanoyl, iso-C14) | cytoplasm | 2.3.1.51 | ERR2221202.contigs.RAST.CDS.2053 | -
DASYNI14: isotetradecanoyl-phosphatidate cytidylyltransferase | CTP + H+ + 1,2-diisotetradecanoyl-sn-glycerol 3-phosphate (12-methyl-tridecanoyl, iso-C14) => CDP-1,2-diisotetradecanoylglycerol (12-methyl-tridecanoyl, iso-C14) + Diphosphate | cytoplasm | 2.7.7.41 | ERR2221202.contigs.RAST.CDS.2148 | -